Glycerophospholipid metabolism in Gardnerella vaginalis JCP7276
Subsystem of 1261058.4 (emmamglass/bacterialvaginosis_interactions), a genome-scale metabolic model of Gardnerella vaginalis JCP7276. It holds 7 reactions and 6 genes.
The model file names no subsystems; reactions are grouped by the subsystem or pathway that their identifiers have in BiGG, VMH, KEGG or MetaCyc, so a group may be only a fragment of its pathway.
Gene identifiers with a prefix, such as tts:Ththe16_1193, appear to be sequence matches in KEGG and can belong to other species.

- ps_BS + H+ <=> Phosphatidylethanolamine + CO2 in the cytosol. Phsophatidyl-L-serine carboxy-lyase (EC 4.1.1.65), encoded by tts:Ththe16_1193.
- CTP + 1,2-diacyl-sn-glycerol 3-phosphate <=> PPi + CDP-diacylglycerol in the cytosol. CTP:phosphatidate cytidyltransferase (EC 2.7.7.41), encoded by gvg:HMPREF0421_20811.
- CDP-diacylglycerol + Phosphatidylglycerol <=> Cardiolipin + CMP + H+ in the cytosol. Cdp-Diacylglycerol:Phosphatidylglycerol 3-Phosphatidyltransferase (EC 2.7.8.-), encoded by gvg:HMPREF0421_20814.
- Glycerol-3-phosphate + CDP-diacylglycerol <=> Phosphatidylglycerophosphate + CMP + H+ in the cytosol. CDPdiacylglycerol:sn-glycerol-3-phosphate 3-phosphatidyltransferase (EC 2.7.8.5), encoded by gvg:HMPREF0421_20860 or gvg:HMPREF0421_20870.
- NAD + Glycerol-3-phosphate <=> NADH + H+ + Glycerone-phosphate in the cytosol. 1.1.1.8-RXN (EC 1.1.1.94), encoded by gvh:HMPREF9231_1244.
- NADP + Glycerol-3-phosphate <=> NADPH + H+ + Glycerone-phosphate in the cytosol. Glycerol-3-Phosphate Dehydrogenase (Nad(P)+)-(Nadp) (EC 1.1.1.94), encoded by gvh:HMPREF9231_1244.
- CTP + Glycerol-3-phosphate <=> CDPglycerol + PPi in the cytosol. CTP:sn-glycerol-3-phosphate cytidylyltransferase (EC 2.7.7.39), no gene assigned.

Genes: tts:Ththe16_1193, gvg:HMPREF0421_20814, gvg:HMPREF0421_20811, gvg:HMPREF0421_20860, gvg:HMPREF0421_20870, gvh:HMPREF9231_1244